EMBL GEMs Atopobium parvulum DSM 20469: Transport
Organism: Atopobium parvulum DSM 20469
45 reactions and 41 genes.
The model file names no subsystems; reactions are grouped by the subsystem or pathway that their identifiers have in BiGG, VMH, KEGG or MetaCyc, so a group may be only a fragment of its pathway.

reaction | equation | compartment | EC | gene rule | PMID
2PGLYCt6: 2 Phosphoglycolate transport inout via proton symport | H+ [extracellular space] + 2-Phosphoglycolate [extracellular space] <=> 2-Phosphoglycolate [cytosol] + H+ [cytosol] | several | - | - | -
ALAabc: L-alanine transport via ABC system | ATP [cytosol] + H2O [cytosol] + L-Alanine [extracellular space] => ADP [cytosol] + L-Alanine [cytosol] + H+ [cytosol] + Phosphate [cytosol] | several | - | APAR_RS02750 [WP_012808622_1] and APAR_RS02755 [WP_012808623_1] and APAR_RS02760 [WP_012808624_1] and APAR_RS02765 [WP_012808625_1] and APAR_RS02770 [WP_012808626_1] | -
CA2abc1: Calcium efflux  via ABC system | ATP [cytosol] + Calcium [cytosol] + H2O [cytosol] => ADP [cytosol] + H+ [cytosol] + Phosphate [cytosol] + Calcium [extracellular space] | several | 3.6.3, 3.6.3.8 | APAR_RS05325 [WP_012809123_1] | -
CD2abc1: Cadmium transport out via ABC system | ATP [cytosol] + Cadmium [cytosol] + H2O [cytosol] => ADP [cytosol] + H+ [cytosol] + Phosphate [cytosol] + Cadmium [extracellular space] | several | 3.6.3.46 | APAR_RS01505 [WP_012808379_1] or APAR_RS04965 [WP_012809052_1] | -
CD2t4: Cadminum transport out via antiport | Cadmium [cytosol] + H+ [extracellular space] + Potassium [extracellular space] => H+ [cytosol] + Potassium [cytosol] + Cadmium [extracellular space] | several | - | APAR_RS04985 [WP_012809056_1] | -
COabc: Cobalt transport via ABC system | ATP [cytosol] + H2O [cytosol] + Co2+ [extracellular space] => ADP [cytosol] + Co2+ [cytosol] + H+ [cytosol] + Phosphate [cytosol] | several | - | APAR_RS01820 [WP_012808441_1] and APAR_RS01825 [WP_012808442_1] and APAR_RS03500 [WP_012808767_1] | -
Cut1: Copper export via ATPase | ATP [cytosol] + Cu2+ [cytosol] + H2O [cytosol] => ADP [cytosol] + H+ [cytosol] + Phosphate [cytosol] + Cu2+ [extracellular space] | several | 3.6.3.4 | APAR_RS02260 [WP_012808528_1] | -
CYSTabc: L cystine transport via ABC system | ATP [cytosol] + H2O [cytosol] + L-Cystathionine [extracellular space] => ADP [cytosol] + L-Cystathionine [cytosol] + H+ [cytosol] + Phosphate [cytosol] | several | - | - | -
DDCAt2pp: Dodecanoate transport via proton symport | Dodecanoate (n-C12:0) [periplasm] + H+ [periplasm] => Dodecanoate (n-C12:0) [cytosol] + H+ [cytosol] | several | - | - | -
FE2abc: Iron (II) transport via ABC system | ATP [cytosol] + H2O [cytosol] + Fe2+ [extracellular space] => ADP [cytosol] + Fe2+ [cytosol] + H+ [cytosol] + Phosphate [cytosol] | several | - | obgE [WP_012808769_1] or feoB [WP_012809057_1] or (feoB [WP_012809057_1] and APAR_RS04995 [WP_012809058_1]) | -
FE3t: Ferric iron uptake, plasma membrane | Fe3+ [extracellular space] => Fe3+ [cytosol] | several | - | - | -
FOLt: Folate transport via proton simport | H+ [extracellular space] + Folate [extracellular space] <=> H+ [cytosol] + Folate [cytosol] | several | - | - | -
FRUpts: D-fructose transport via PEP:Pyr PTS | Phosphoenolpyruvate [cytosol] + D-Fructose [extracellular space] => D-Fructose 1-phosphate [cytosol] + Pyruvate [cytosol] | several | - | APAR_RS01660 [WP_012808410_1] or (APAR_RS00080 [WP_041654033_1] and APAR_RS00085 [WP_049754767_1]) | -
FUMt2r: Fumarate reversible transport via symport | Fumarate [extracellular space] + H+ [extracellular space] <=> Fumarate [cytosol] + H+ [cytosol] | several | - | - | -
GALabc: D-galactose transport via ABC system | ATP [cytosol] + H2O [cytosol] + D-Galactose [extracellular space] => ADP [cytosol] + D-Galactose [cytosol] + H+ [cytosol] + Phosphate [cytosol] | several | 3.6.3.17 | APAR_RS04215 [WP_012808907_1] and APAR_RS04220 [WP_012808908_1] and APAR_RS04225 [WP_012808909_1] | -
GLCURt2r: D-glucuronate transport via proton symport, reversible | D-Glucuronate [extracellular space] + H+ [extracellular space] <=> D-Glucuronate [cytosol] + H+ [cytosol] | several | - | APAR_RS02310 [WP_012808538_1] | -
GLNabc: L-glutamine transport via ABC system | ATP [cytosol] + H2O [cytosol] + L-Glutamine [extracellular space] => ADP [cytosol] + L-Glutamine [cytosol] + H+ [cytosol] + Phosphate [cytosol] | several | 3.6.3.21 | APAR_RS02290 [WP_012808534_1] and APAR_RS02295 [WP_012808535_1] and APAR_RS02300 [WP_012808536_1] and APAR_RS02305 [WP_012808537_1] | -
GLUabc: L-glutamate transport via ABC system | ATP [cytosol] + H2O [cytosol] + L-Glutamate [extracellular space] => ADP [cytosol] + L-Glutamate [cytosol] + H+ [cytosol] + Phosphate [cytosol] | several | 3.6.3.21 | APAR_RS02225 [WP_012808520_1] and WP_081433528.1 | -
HDCAt2pp: Hexadecanoate transport via proton symport | H+ [periplasm] + Hexadecanoate (n-C16:0) [periplasm] => H+ [cytosol] + Hexadecanoate (n-C16:0) [cytosol] | several | - | - | -
HPACt2r: Ydroxyphenylacetate transport in via proton symporter | H+ [extracellular space] + 4-Hydroxyphenylacetate [extracellular space] <=> H+ [cytosol] + 4-Hydroxyphenylacetate [cytosol] | several | - | - | -
ILEabc: L-isoleucine transport via ABC system | ATP [cytosol] + H2O [cytosol] + L-Isoleucine [extracellular space] => ADP [cytosol] + H+ [cytosol] + L-Isoleucine [cytosol] + Phosphate [cytosol] | several | - | APAR_RS02750 [WP_012808622_1] and APAR_RS02755 [WP_012808623_1] and APAR_RS02760 [WP_012808624_1] and APAR_RS02765 [WP_012808625_1] and APAR_RS02770 [WP_012808626_1] | -
LEUabc: L-leucine transport via ABC system | ATP [cytosol] + H2O [cytosol] + L-Leucine [extracellular space] => ADP [cytosol] + H+ [cytosol] + L-Leucine [cytosol] + Phosphate [cytosol] | several | - | APAR_RS02750 [WP_012808622_1] and APAR_RS02755 [WP_012808623_1] and APAR_RS02760 [WP_012808624_1] and APAR_RS02765 [WP_012808625_1] and APAR_RS02770 [WP_012808626_1] | -
MALt10: Malate HNa lactate antiporter | L-Lactate [cytosol] + Sodium [cytosol] + 2 H+ [extracellular space] + L-Malate [extracellular space] => 2 H+ [cytosol] + L-Malate [cytosol] + L-Lactate [extracellular space] + Sodium [extracellular space] | several | - | APAR_RS02105 [WP_081433506_1] | -
MALTabc: Maltose transport via ABC system | ATP [cytosol] + H2O [cytosol] + Maltose [extracellular space] => ADP [cytosol] + H+ [cytosol] + Maltose [cytosol] + Phosphate [cytosol] | several | 3.6.3.19 | - | -
MANpts: D-mannose transport via PEP:Pyr PTS | Phosphoenolpyruvate [cytosol] + D-Mannose [extracellular space] => D-Mannose 6-phosphate [cytosol] + Pyruvate [cytosol] | several | - | APAR_RS00085 [WP_049754767_1] | -
MGt5: Magnesium transport in/out via permease (no H+) | Magnesium [extracellular space] => Magnesium [cytosol] | several | - | APAR_RS00375 [WP_012808165_1] | -
MNt2: Manganese transport in via proton symport | H+ [extracellular space] + Mn2+ [extracellular space] => H+ [cytosol] + Mn2+ [cytosol] | several | - | WP_012808164.1 | -
MOBDabc: Molybdate transport via ABC system | ATP [cytosol] + H2O [cytosol] + Molybdate [extracellular space] => ADP [cytosol] + H+ [cytosol] + Molybdate [cytosol] + Phosphate [cytosol] | several | 3.6.3.29 | APAR_RS01215 [WP_012808321_1] or (modA [WP_012808343_1] and modB [WP_012808344_1] and APAR_RS01340 [WP_012808345_1]) | -
NAt3_2: Sodium proton antiporter (H:NA is 2) | Sodium [cytosol] + 2 H+ [extracellular space] => 2 H+ [cytosol] + Sodium [extracellular space] | several | - | APAR_RS06305 [WP_012809312_1] | -
NO3t2: Nitrate transport in via proton symport | H+ [extracellular space] + Nitrate [extracellular space] => H+ [cytosol] + Nitrate [cytosol] | several | - | - | -
OAO5t3pp: O-antigen unit (O5) translocase | H+ [periplasm] + Undecaprenyl diphosphate galactose-rhamnose-mannose-abequose-acetyl [cytosol] => H+ [cytosol] + Undecaprenyl diphosphate galactose-rhamnose-mannose-abequose-acetyl [periplasm] | several | - | - | -
OAO5t3ex: O-antigen unit (O5) translocase | Undecaprenyl diphosphate galactose-rhamnose-mannose-abequose-acetyl [periplasm] => Undecaprenyl diphosphate galactose-rhamnose-mannose-abequose-acetyl [extracellular space] | several | - | - | -
OCDCAt2pp: Octadecanoate transport via proton symport | H+ [periplasm] + Octadecanoate (n-C18:0) [periplasm] => H+ [cytosol] + Octadecanoate (n-C18:0) [cytosol] | several | - | - | -
OCDCEAt2pp: Octadecenoate transport via proton symport | H+ [periplasm] + Octadecenoate (n-C18:1) [periplasm] => H+ [cytosol] + Octadecenoate (n-C18:1) [cytosol] | several | - | - | -
PROabc: L-proline transport via ABC system | ATP [cytosol] + H2O [cytosol] + L-Proline [extracellular space] => ADP [cytosol] + H+ [cytosol] + Phosphate [cytosol] + L-Proline [cytosol] | several | - | - | -
PSER_Lt6: O Phospho L serine transport in via proton symport | H+ [extracellular space] + O-Phospho-L-serine [extracellular space] <=> H+ [cytosol] + O-Phospho-L-serine [cytosol] | several | - | - | -
RIBFLVt2: Riboflavin transport in via proton symport | H+ [extracellular space] + Riboflavin [extracellular space] => H+ [cytosol] + Riboflavin [cytosol] | several | - | - | -
TAURabc: Taurine transport via ABC system | ATP [cytosol] + H2O [cytosol] + Taurine [extracellular space] => ADP [cytosol] + H+ [cytosol] + Phosphate [cytosol] + Taurine [cytosol] | several | 3.6.3.36 | APAR_RS04885 [WP_012809036_1] and APAR_RS04890 [WP_012809037_1] and WP_081433517.1 | -
THMabc: Thiamine transport via ABC system | ATP [cytosol] + H2O [cytosol] + Thiamin [extracellular space] => ADP [cytosol] + H+ [cytosol] + Phosphate [cytosol] + Thiamin [cytosol] | several | - | - | -
TRPt2r: L tryptophan reversible transport via proton symport | H+ [extracellular space] + L-Tryptophan [extracellular space] <=> H+ [cytosol] + L-Tryptophan [cytosol] | several | - | - | -
TTDCAt2pp: Tetradecanoate transport via proton symport | H+ [periplasm] + Tetradecanoate (n-C14:0) [periplasm] => H+ [cytosol] + Tetradecanoate (n-C14:0) [cytosol] | several | - | - | -
URATEt_1: Urate permease | H+ [extracellular space] + Urate [extracellular space] <=> H+ [cytosol] + Urate [cytosol] | several | - | - | -
VALabc: L-valine transport via ABC system | ATP [cytosol] + H2O [cytosol] + L-Valine [extracellular space] => ADP [cytosol] + H+ [cytosol] + Phosphate [cytosol] + L-Valine [cytosol] | several | - | APAR_RS02750 [WP_012808622_1] and APAR_RS02755 [WP_012808623_1] and APAR_RS02760 [WP_012808624_1] and APAR_RS02765 [WP_012808625_1] and APAR_RS02770 [WP_012808626_1] | -
XANt2: Xanthine transport in via proton symport | H+ [extracellular space] + Xanthine [extracellular space] => H+ [cytosol] + Xanthine [cytosol] | several | - | APAR_RS01230 [WP_012808324_1] | -
ZNabc: Zinc transport via ABC system | ATP [cytosol] + H2O [cytosol] + Zinc [extracellular space] => ADP [cytosol] + H+ [cytosol] + Phosphate [cytosol] + Zinc [cytosol] | several | 3.6.3.5 | - | -